AGORA2 Bifidobacterium longum longum BBMN68: CoA synthesis
Organism: Bifidobacterium longum longum BBMN68
8 reactions and 5 genes.

- apoprotein + CoA -> acyl carrier protein + H+ + adenosine 3,5-bismonophosphate(4-) in the cytosol. acyl-carrier protein synthase (EC 2.7.8.7), no gene assigned. MetaNetX MNXR81542.
- 2-Dehydropantoate + H+ + NADPH <-> NADP+ + (R)-Pantoate in the cytosol. 2 dehydropantoate 2 reductase (EC 1.1.1.169), encoded by 890402.8.peg.1301 or 890402.8.peg.1299. MetaNetX MNXR1788.
- ATP + (R)-Pantothenate -> D-4-Phosphopantothenate + ADP + H+ in the cytosol. Pantothenate Kinase (EC 2.7.1.33), encoded by 890402.3.954_9.peg. Rhea 16376; KEGG R03018; MetaNetX MNXR103050.
- D-4-Phosphopantothenate + ATP + L-cysteine -> N-((R)-4-Phosphopantothenoyl)-L-cysteine + AMP + H+ + Diphosphate in the cytosol. Phosphopantothenate-Cysteine Ligase (EC 6.3.2.-, 6.3.2.5), no gene assigned. Rhea 25159; KEGG R04230; MetaNetX MNXR103120.
- N-((R)-4-Phosphopantothenoyl)-L-cysteine + H+ -> CO2 + Pantetheine 4-phosphate in the cytosol. Phosphopantothenoylcysteine Decarboxylase (EC 4.1.1.36), no gene assigned. Rhea 16796; KEGG R03269; MetaNetX MNXR103098.
- ATP + H+ + Pantetheine 4-phosphate -> Dephospho-CoA + Diphosphate in the cytosol. Phosphopantetheine Adenylyltransferase (Ec 2.7.7.3), encoded by 890402.3.1085_15.peg. MetaNetX MNXR4514.
- ATP + Dephospho-CoA -> ADP + CoA + H+ in the cytosol. Dephospho Coenzyme A Kinase (EC 2.7.1.24), encoded by 890402.3.760_12.peg. Rhea 18248; KEGG R00130; MetaNetX MNXR97762.
- ATP + pantetheine <-> ADP + H+ + Pantetheine 4-phosphate in the cytosol. ATP:Pantothenate 4-Phosphotransferase (EC 2.7.1.33), encoded by 890402.3.954_9.peg. MetaNetX MNXR5843.